One subsystem of Genome-scale model of Yarrowia lipolytica W29 (yhong075-sketch/iyali26_gem), a genome-scale metabolic model of Yarrowia lipolytica: 10 reactions and 63 genes.

reaction | equation | compartment | EC | gene rule | PMID
inorganic diphosphatase | H2O + diphosphate -> 2 phosphate | cytoplasm | 3.6.1.1 | YALI1_C16485g or COBRAProtein444 | -
inorganic diphosphatase | H2O + diphosphate -> 2 phosphate | mitochondria | 3.6.1.1 | YALI1_C16485g or COBRAProtein444 | -
NADH:ubiquinone oxidoreductase | NADH + ubiquinone-9 -> NAD + ubiquinol-9 | mitochondria | 1.6.5.9 | NDH2 | - Closed in the default model.
FAD:ubiquinone oxidoreductase | ubiquinone-9 + FADH2 -> ubiquinol-9 + FAD | mitochondria | 1.3.8.6 | COBRAProtein984 | -
ATP synthase | 4 H+_p+1 [cytoplasm] + phosphate [mitochondria] + ADP [mitochondria] -> H2O [mitochondria] + 4 H+_p+1 [mitochondria] + ATP [mitochondria] | several | 3.6.3.14, 7.1.2.2 | COBRAProtein192 and COBRAProtein193 and COBRAProtein194 and COBRAProtein205 and COBRAProtein204 and COBRAProtein202 and COBRAProtein200 and COBRAProtein199 and COBRAProtein196 and COBRAProtein206 and COBRAProtein195 and COBRAProtein207 | -
ferrocytochrome-c:hydrogen-peroxide oxidoreductase | 2 ferrocytochrome c + hydrogen peroxide + 2 H+_p+1 -> 2 ferricytochrome c + 2 H2O | mitochondria | 1.11.1.5 | COBRAProtein2 and COBRAProtein312 | -
ubiquinol-9:cytochrome-c reductase (complex III) | 2 ferricytochrome c [mitochondria] + 2 H+_p+1 [mitochondria] + ubiquinol-9 [mitochondria] -> 2 ferrocytochrome c [mitochondria] + 4 H+_p+1 [cytoplasm] + ubiquinone-9 [mitochondria] | several | 7.1.1.8 | COBRAProtein324 and YALI1_A14736g and COBRAProtein330 and YALI1_A03322g and YALI1_F32010g and YALI1_B02487g and YALI1_C17100g and YALI1_F02758g and YALI1_A17570g and COBRAProtein332 and COBRAProtein2 | -
NADH dehydrogenase, cytosolic/mitochondrial | H+_p+1 [cytoplasm] + NADH [cytoplasm] + ubiquinone-9 [mitochondria] -> NAD [cytoplasm] + ubiquinol-9 [mitochondria] | several | 1.6.5.9 | NDH2 | -
ferrocytochrome-c:oxygen oxidoreductase | 8 H+_p+1 [mitochondria] + 4 ferrocytochrome c [mitochondria] + oxygen [mitochondria] -> 4 H+_p+1 [cytoplasm] + 2 H2O [mitochondria] + 4 ferricytochrome c [mitochondria] | several | 1.7.2.1, 1.9.3.1 | COBRAProtein1048 and COBRAProtein314 and COBRAProtein313 and YALI1_E23635g and YALI1_F05089g and COBRAProtein316 and COBRAProtein317 and COBRAProtein323 and YALI1_E19902g | -
NADH:ubiquinone oxidoreductase | NADH [mitochondria] + ubiquinone-9 [mitochondria] + 4 H+_p+1 [mitochondria] -> NAD [mitochondria] + ubiquinol-9 [mitochondria] + 4 H+_p+1 [cytoplasm] | several | 1.6.5.9, 1.6.99.3, 7.1.1.2 | COBRAProtein508 and COBRAProtein509 and YALI1_B19507g and YALI1_B26679g and YALI1_C04281g and COBRAProtein513 and YALI1_D06302g and YALI1_D07089g and YALI1_D09203g and YALI1_D18037g and YALI1_D24109g and COBRAProtein518 and COBRAProtein520 and COBRAProtein521 and YALI1_F01456g and COBRAProtein523 and YALI1_F09003g and YALI1_F22993g and COBRAProtein526 and COBRAProtein528 and COBRAProtein529 and COBRAProtein530 and COBRAProtein531 and COBRAProtein532 and COBRAProtein533 and COBRAProtein534 | -

Subsystem: Oxidative phosphorylation